Riboflavin metabolism in Candidatus Gastranaerophilales bacterium HUM_14
Subsystem of 1916227.0 (lanl/friendlyNets), a genome-scale metabolic model of Candidatus Gastranaerophilales bacterium HUM_14. It holds 11 reactions and 4 genes.
The model file names no subsystems; reactions are grouped by the subsystem or pathway that their identifiers have in BiGG, VMH, KEGG or MetaCyc, so a group may be only a fragment of its pathway.

- D-Ribulose5-phosphate → Formate + 3-4-dihydroxy-2-butanone4-phosphate + H+ in the cytosol. D-ribulose 5-phosphate formate-lyase (L-3,4-dihydroxybutan-2-one 4-phosphate-forming) (EC 4.1.99.12), encoded by DAB06468.1.
- 4--1-D-Ribitylamino-5-aminouracil + 3-4-dihydroxy-2-butanone4-phosphate → 6-7-Dimethyl-8--1-D-ribityllumazine + 2 H2O + Phosphate + H+ in the cytosol. 5-amino-6-(D-ribitylamino)uracil butanedionetransferase (EC 2.5.1.78), encoded by DAB06457.1.
- H+ + 2 6-7-Dimethyl-8--1-D-ribityllumazine → Riboflavin + 4--1-D-Ribitylamino-5-aminouracil in the cytosol. 6,7-Dimethyl-8-(1-D-ribityl)lumazine:6,7-dimethyl-8-(1-D-ribityl)lumazine 2,3-butanediyltransferase (EC 2.5.1.9), encoded by DAB06467.1.
- ATP + Riboflavin → ADP + FMN + H+ in the cytosol. ATP:riboflavin 5'-phosphotransferase (EC 2.7.1.26), no gene assigned.
- ATP + FMN → PPi + FAD in the cytosol. ATP:FMN adenylyltransferase (EC 2.7.7.2), no gene assigned.
- 3 H2O + GTP → 2,5-Diamino-6-(5'-phosphoribosylamino)-4-pyrimidineone + PPi + Formate + 3 H+ in the cytosol. GTP 7,8-8,9-dihydrolase (diphosphate-forming) (EC 3.5.4.25), encoded by DAB06468.1.
- H2O + H+ + 2,5-Diamino-6-(5'-phosphoribosylamino)-4-pyrimidineone → 5-Amino-6--5-phosphoribosylaminouracil + NH3 in the cytosol. 2,5-Diamino-6-hydroxy-4-(5-phosphoribosylamino)-pyrimidine 2-aminohydrolase (EC 3.5.4.26), encoded by DAB04983.1.
- 5-Amino-6--5-phosphoribitylaminouracil + NADP ⇌ NADPH + H+ + 5-Amino-6--5-phosphoribosylaminouracil in the cytosol. 5-amino-6-(5-phosphoribitylamino)uracil:NADP+ 1'-oxidoreductase (EC 1.1.1.193), encoded by DAB04983.1.
- NADH + H+ + 2,5-Diamino-6-(5'-phosphoribosylamino)-4-pyrimidineone → NAD + 2,5-diamino-6-ribitylamino-4(3H)-pyrimidinone 5'-phosphate in the cytosol. 2,5-diamino-6-(5-phospho-D-ribitylamino)pyrimidin-4(3H)-one:NAD+ 1'-oxidoreductase (EC 1.1.1.302), no gene assigned.
- 2,5-diamino-6-ribitylamino-4(3H)-pyrimidinone 5'-phosphate + H2O + H+ → NH3 + 5-Amino-6--5-phosphoribitylaminouracil in the cytosol. 2,5-diamino-6-ribitylamino-4(3H)-pyrimidinone 5'-phosphate deaminase (EC 3.5.4.-), encoded by DAB04983.1.
- H2O + 5-Amino-6--5-phosphoribitylaminouracil → Phosphate + 4--1-D-Ribitylamino-5-aminouracil in the cytosol. pyrimidine phosphatase (EC 3.1.3.-, 3.1.3.104), no gene assigned.